One subsystem of bin_026 (David-Lee86/min-com-choc), a genome-scale metabolic model of an organism or community that the file does not name: 9 reactions and 16 genes.

- chorismate -> 4-Hydroxybenzoate + pyruvate in the cytosol. chorismate pyruvate-lyase (4-hydroxybenzoate-forming), encoded by (bin_026_contig317_6147_6656_+) or (bin_026_contig11_571_1107_+).
- all-trans-octaprenyl diphosphate + 4-Hydroxybenzoate -> 4-hydroxy-3-octaprenylbenzoate + diphosphate in the cytosol. Hydroxybenzoate octaprenyltransferase, encoded by (bin_026_contig11_1158_1601_+) or (bin_026_contig317_6777_7553_+) or (bin_026_contig11_1516_1998_+).
- 4-hydroxy-3-octaprenylbenzoate + dioxygen + NADPH + H+ -> 3,4-dihydroxy-5-all-trans-octaprenylbenzoate + H2O + NADP+ in the cytosol. RXN-9277, no gene assigned.
- S-adenosyl-L-methionine + 3,4-dihydroxy-5-all-trans-octaprenylbenzoate -> H+ + 3-methoxy-4-hydroxy-5-all-trans-octaprenylbenzoate + S-adenosyl-L-homocysteine in the cytosol. octaprenyldihydroxybenzoate methyltransferase, no gene assigned.
- H+ + 3-methoxy-4-hydroxy-5-all-trans-octaprenylbenzoate -> 2-methoxy-6-(all-trans-octaprenyl)phenol + CO2 in the cytosol. RXN-9283, no gene assigned.
- 2-methoxy-6-(all-trans-octaprenyl)phenol + dioxygen + NADPH + H+ -> 2-methoxy-6-all trans-octaprenyl-1,4-benzoquinol + H2O + NADP+ in the cytosol. 2-octaprenyl-6-methoxyphenol hydroxylase, encoded by (bin_026_contig341_19840_19989_+) or (bin_026_contig341_19125_19820_+) or (bin_026_contig341_18811_18972_+).
- S-adenosyl-L-methionine + 2-methoxy-6-all trans-octaprenyl-1,4-benzoquinol -> H+ + S-adenosyl-L-homocysteine + 6-methoxy-3-methyl-2-all-trans-octaprenyl-1,4-benzoquinol in the cytosol. 2-Octaprenyl-6-methoxy-benzoquinol methylase, encoded by (bin_026_contig16_5635_5919_-) or (bin_026_contig420_5458_6213_-) or (bin_026_contig238_726_1016_-) or (bin_026_contig16_5169_5570_-) or (bin_026_contig238_1078_1482_-).
- 6-methoxy-3-methyl-2-all-trans-octaprenyl-1,4-benzoquinol + dioxygen + a reduced two electron carrier -> 3-demethylubiquinol-8 + H2O + an oxidized electron carrier in the cytosol. 3-demethoxyubiquinol 3-hydroxylase, encoded by (bin_026_contig157_9809_10093_+) or (bin_026_contig157_9368_9577_+).
- S-adenosyl-L-methionine + 3-demethylubiquinol-8 -> H+ + ubiquinol-8 + S-adenosyl-L-homocysteine in the cytosol. 3-Dimethylubiquinonol 3-methyltransferase, encoded by bin_026_contig3_3_248_+.

Genes: bin_026_contig157_9809_10093_+, bin_026_contig157_9368_9577_+, bin_026_contig3_3_248_+, bin_026_contig317_6147_6656_+, bin_026_contig11_571_1107_+, bin_026_contig11_1158_1601_+, bin_026_contig317_6777_7553_+, bin_026_contig11_1516_1998_+, bin_026_contig341_19840_19989_+, bin_026_contig341_19125_19820_+, bin_026_contig341_18811_18972_+, bin_026_contig16_5635_5919_-, bin_026_contig420_5458_6213_-, bin_026_contig238_726_1016_-, bin_026_contig16_5169_5570_-, bin_026_contig238_1078_1482_-

Subsystem: ubiquinol-8 biosynthesis (eukaryotic)